AGORA2 Escherichia coli EC4100B: Histidine metabolism
Organism: Escherichia coli EC4100B
16 reactions and 20 genes.

1. ATP phosphoribosyltransferase, EC 2.4.2.17
   ATP + 5-Phospho-alpha-D-ribose 1-diphosphate => Diphosphate + 1-(5-Phosphoribosyl)-ATP  (cytosol)
   Genes: 945434.3.4176_1.peg

2. phosphoribosyl-ATP pyrophosphatase, EC 3.6.1.31
   H2O + 1-(5-Phosphoribosyl)-ATP => H+ + Diphosphate + 1-(5-Phosphoribosyl)-AMP  (cytosol)
   Genes: 945434.3.4183_5_4.peg

3. phosphoribosyl-AMP cyclohydrolase, EC 3.5.4.19
   H2O + 1-(5-Phosphoribosyl)-AMP => 1-(5-Phosphoribosyl)-5-[(5-phosphoribosylamino)methylideneamino]imidazole-4-carboxamide  (cytosol)
   Genes: 945434.3.4183_5_4.peg

4. 1-(5-phosphoribosyl)-5-[(5-phosphoribosylamino)methylideneamino)imidazole-4-carboxamide isomerase, EC 5.3.1.16
   1-(5-Phosphoribosyl)-5-[(5-phosphoribosylamino)methylideneamino]imidazole-4-carboxamide <=> 5-[(5-phospho-1-deoxyribulos-1-ylamino)methylideneamino]-1-(5-phosphoribosyl)imidazole-4-carboxamide  (cytosol)
   Genes: 945434.3.4181_6.peg

5. Imidazole-glycerol-3-phosphate synthase, EC 2.4.2.-
   L-glutamine + 5-[(5-phospho-1-deoxyribulos-1-ylamino)methylideneamino]-1-(5-phosphoribosyl)imidazole-4-carboxamide => 5-Amino-1-(5-Phospho-D-ribosyl)imidazole-4-carboxamide + D-erythro-1-(Imidazol-4-yl)glycerol 3-phosphate + L-glutamate + H+  (cytosol)
   Genes: 945434.3.4180_7.peg

6. imidazoleglycerol-phosphate dehydratase, EC 4.2.1.19
   D-erythro-1-(Imidazol-4-yl)glycerol 3-phosphate => H2O + 3-(Imidazol-4-yl)-2-oxopropyl phosphate  (cytosol)
   Genes: 945434.3.4179_11_8.peg

7. Histidinol-phosphate aminotransferase (EC 2.6.1.9)
   2-Oxoglutarate + L-Histidinol phosphate <=> L-glutamate + 3-(Imidazol-4-yl)-2-oxopropyl phosphate  (cytosol)
   Genes: 945434.3.4178_9.peg

8. formimidoylglutamase, EC 3.5.3.8
   N-Formimidoyl-L-glutamate + H2O + H+ => Formamide + L-glutamate  (cytosol)
   Genes: ECOL_RS09355

9. histidinol-phosphatase, EC 3.1.3.15
   H2O + L-Histidinol phosphate => L-Histidinol + phosphate  (cytosol)
   Genes: 945434.3.4179_11_8.peg

10. histidinol dehydrogenase, EC 1.1.1.23
   H2O + L-Histidinol + 2 NAD+ => 3 H+ + L-histidine + 2 NADH  (cytosol)
   Genes: 945434.3.4177_15.peg

11. Histidine Decarboxylase, EC 4.1.1.22, 4.1.1.28
   H+ + L-histidine => CO2 + Histamine  (cytosol)
   Genes: ECOL_RS17760 or WP_001005579.1

12. L-histidinol:NAD+ oxidoreductase
   L-Histidinol + NAD+ <=> H+ + L-Histidinal + NADH  (cytosol)
   Genes: (ECOL_RS04285 or WP_001358504.1) or (WP_001358504.1 or ECOL_RS04285)

13. L-histidinal:NAD+ oxidoreductase
   H2O + L-Histidinal + NAD+ => 2 H+ + L-histidine + NADH  (cytosol)
   Genes: (WP_001358504.1 or ECOL_RS04285) or (ECOL_RS04285 or WP_001358504.1)

14. Imidazole Acetaldeyde Dehydrogenase, EC 1.2.1.3
   H2O + imidazole-4-acetaldehyde + NAD+ => 2 H+ + imidazol-4-ylacetate + NADH  (cytosol)
   Genes: WP_001075711.1 or WP_000115957.1 or WP_000153502.1 or WP_000138610.1 or WP_001065574.1 or WP_000183978.1

15. iad[c] amidohydrolase, EC 3.5.1.4
   H2O + Indole-3-acetamide => indole-3-acetate + Ammonium  (cytosol)
   Genes: ECOL_RS15745

16. N-Formyl-L-aspartate amidohydrolase
   H2O + N-Formyl-L-aspartate <=> L-aspartate + Formate  (cytosol)
   Genes: ECOL_RS00745

Genes: 945434.3.4176_1.peg, ECOL_RS09355, ECOL_RS17760, WP_001005579.1, 945434.3.4177_15.peg, ECOL_RS04285, WP_001358504.1, 945434.3.4179_11_8.peg, 945434.3.4178_9.peg, 945434.3.4180_7.peg, WP_001075711.1, WP_000115957.1, WP_000153502.1, WP_000138610.1, WP_001065574.1, WP_000183978.1, ECOL_RS15745, ECOL_RS00745, 945434.3.4183_5_4.peg, 945434.3.4181_6.peg